Nucleotides and nucleic acids in an organism or community that the file does not name
Subsystem of lane121s003996_shovill (franciscozorrilla/soil_auxo), a genome-scale metabolic model of an organism or community that the file does not name. It holds 14 reactions and 9 genes.
The model file names no subsystems; reactions are grouped by the subsystem or pathway that their identifiers have in BiGG, VMH, KEGG or MetaCyc, so a group may be only a fragment of its pathway.

1. 3  nucleotidase  3  AMP (3NUCLE1), EC 3.1.3.6
   3 AMP + H2O <-> Adenosine + Phosphate  (cytosol)
   Genes: contig00004_98

2. 3  nucleotidase  3  UMP (3NUCLE2), EC 3.1.3.6
   3 UMP + H2O <-> Phosphate + Uridine  (cytosol)
   Genes: contig00004_98

3. 3  nucleotidase  3  cMP (3NUCLE3), EC 3.1.3.6
   3 CMP + H2O <-> Cytidine + Phosphate  (cytosol)
   Genes: contig00004_98

4. 3  nucleotidase  guanosine 3  phosphate (3NUCLE4), EC 3.1.3.6
   Guanosine 3 phosphate + H2O <-> Guanosine + Phosphate  (cytosol)
   Genes: contig00004_98

5. Deoxycytidine kinase (ADADir), EC 2.7.1.145, 2.7.1.213, 2.7.1.74
   ATP + Deoxycytidine -> ADP + DCMP + H+  (cytosol)
   Genes: contig00021_10

6. Deoxyinosine kinase (DINSK)
   ATP + Deoxyinosine -> ADP + DIMP C10H12N4O7P + H+  (cytosol)
   Genes: contig00021_9

7. NAD kinase  GTP (NADK1), EC 2.7.1.23
   GTP + NAD+ -> GDP + H+ + NADP+  (cytosol)
   Genes: contig00008_98

8. NAD kinase  dATP (NADK2), EC 2.7.1.23
   DATP + NAD+ -> DADP + H+ + NADP+  (cytosol)
   Genes: contig00008_98

9. NAD kinase  dGTP (NADK3), EC 2.7.1.23
   DGTP + NAD+ -> DGDP + H+ + NADP+  (cytosol)
   Genes: contig00008_98

10. NAD kinase  dCTP (NADK4), EC 2.7.1.23
   DCTP + NAD+ -> DCDP + H+ + NADP+  (cytosol)
   Genes: contig00008_98

11. NAD kinase  dTTP (NADK5), EC 2.7.1.23
   DTTP + NAD+ -> DTDP + H+ + NADP+  (cytosol)
   Genes: contig00008_98

12. Phosphoribosylformylglycinamidine synthase (PRFGS_1), EC 6.3.5.3
   ATP + N2-Formyl-N1-(5-phospho-D-ribosyl)glycinamide + L-Glutamine + H2O -> ADP + 2-(Formamido)-N1-(5-phospho-D-ribosyl)acetamidine + L-Glutamate + 2 H+ + Phosphate  (cytosol)
   Genes: contig00004_224 and contig00004_225 and contig00004_226

13. Phosphoribosylaminoimidazole synthetase (PRAIS_1), EC 6.3.3.1
   ATP + 2-(Formamido)-N1-(5-phospho-D-ribosyl)acetamidine -> ADP + 5-amino-1-(5-phospho-D-ribosyl)imidazole + H+ + Phosphate  (cytosol)
   Genes: contig00004_222

14. Uricase (URIC), EC 1.7.3.3
   2 H2O + O2 + Urate -> Allantoin + CO2 + Hydrogen peroxide  (cytosol)
   Genes: contig00004_26

Genes: contig00004_98, contig00021_10, contig00021_9, contig00008_98, contig00004_222, contig00004_224, contig00004_225, contig00004_226, contig00004_26